MGYG000311580.gff (ParkinsonLab/ChickenGIT_modeling): FOLATE-SYN-GS1
Organism: an organism or community that the file does not name
9 reactions and 3 genes.

1. GTP 7,8-8,9-dihydrolase, EC 3.5.4.16
   H2O + GTP => 2 H+ + Formate + 7,8-Dihydroneopterin 3'-triphosphate  (cytosol)
   Genes: MGYG000311580_10_28901_29404

2. formamidopyrimidine nucleoside triphosphate amidohydrolase, EC 3.5.4.16
   H2O + Formamidopyrimidine nucleoside triphosphate <=> H+ + Formate + 2,5-Diaminopyrimidine nucleoside triphosphate  (cytosol)
   Genes: MGYG000311580_10_28901_29404

3. 2,5-Diaminopyrimidine nucleoside triphosphate mutase, EC 3.5.4.16
   2,5-Diaminopyrimidine nucleoside triphosphate <=> 2,5-Diamino-6-(5'-triphosphoryl-3',4'-trihydroxy-2'-oxopentyl)- amino-4-oxopyrimidine  (cytosol)
   Genes: MGYG000311580_10_28901_29404

4. 2-Amino-4-hydroxy-6-(erythro-1,2,3-trihydroxypropyl) dihydropteridine triphosphate hydrolase, EC 3.5.4.16
   2,5-Diamino-6-(5'-triphosphoryl-3',4'-trihydroxy-2'-oxopentyl)- amino-4-oxopyrimidine => H2O + 7,8-Dihydroneopterin 3'-triphosphate  (cytosol)
   Genes: MGYG000311580_10_28901_29404

5. GTP 8,9-hydrolase, EC 3.5.4.16
   H2O + GTP => H+ + Formamidopyrimidine nucleoside triphosphate  (cytosol)
   Genes: MGYG000311580_10_28901_29404

6. 10-Formyltetrahydrofolate:L-glutamate ligase (ADP-forming), EC 6.3.2.12
   ATP + L-Glutamate + 10-Formyltetrahydrofolate => H+ + ADP + Phosphate + 10-Formyl-THF-L-glutamate  (cytosol)
   Genes: MGYG000311580_10_27705_28886

7. 2-amino-4-hydroxy-6-hydroxymethyl-7,8-dihydropteridine:4-aminobenzoate 2-amino-4-hydroxydihydropteridine-6-methenyltransferase, EC 2.5.1.15
   ABEE + 6-hydroxymethyl dihydropterin => H2O + Dihydropteroate  (cytosol)
   Genes: MGYG000311580_10_29443_30201

8. 7,8-dihydropteroate:L-glutamate ligase (ADP-forming), EC 6.3.2.12
   ATP + L-Glutamate + Dihydropteroate => H+ + ADP + Phosphate + Dihydrofolate  (cytosol)
   Genes: MGYG000311580_10_27705_28886

9. 2-amino-4-hydroxy-6-hydroxymethyl-7,8-dihydropteridine-diphosphate:4-aminobenzoate 2-amino-4-hydroxydihydropteridine-6-methenyltransferase, EC 2.5.1.15
   ABEE + 2-Amino-4-hydroxy-6-hydroxymethyl-7-8-dihydropteridinediphosphate => H+ + PPi + Dihydropteroate  (cytosol)
   Genes: MGYG000311580_10_29443_30201